A KEGG organism pathway
Organism: Pyricularia oryzae (Eukaryotes > Fungi > Ascomycetes > Sordariomycetes) (part 1 of 2)
Genes are placed on KEGG's reference pathway by orthology. The organism may not use every step.

Reaction sequence 1
1. beta-D-Glucose 6-phosphate <=> D-Glucono-1,5-lactone 6-phosphate. beta-D-Glucose 6-phosphate + NADP+ <=> D-Glucono-1,5-lactone 6-phosphate + NADPH + H+ (R02736, EC 1.1.1.363, 1.1.1.49). Catalysed by glucose-6-phosphate 1-dehydrogenase: MGG_09926. Alternatively: beta-D-Glucose 6-phosphate + NAD+ <=> D-Glucono-1,5-lactone 6-phosphate + NADH + H+ (R10907, EC 1.1.1.363). Catalysed by glucose-6-phosphate 1-dehydrogenase: MGG_09926.
2. D-Glucono-1,5-lactone 6-phosphate <=> 6-Phospho-D-gluconate. D-Glucono-1,5-lactone 6-phosphate + H2O <=> 6-Phospho-D-gluconate (R02035, EC 3.1.1.31). Catalysed by 6-phosphogluconolactonase: MGG_10148.
3. 6-Phospho-D-gluconate <=> D-Ribulose 5-phosphate. 6-Phospho-D-gluconate + NADP+ <=> D-Ribulose 5-phosphate + CO2 + NADPH + H+ (R01528, EC 1.1.1.44). Catalysed by 6-phosphogluconate dehydrogenase: MGG_00175. Alternatively: 6-Phospho-D-gluconate + NAD+ <=> D-Ribulose 5-phosphate + CO2 + NADH + H+ (R10221, EC 1.1.1.343). Catalysed by 6-phosphogluconate dehydrogenase: MGG_00175.
4. D-Ribulose 5-phosphate <=> D-Xylulose 5-phosphate (R01529, EC 5.1.3.1). Catalysed by ribulose-phosphate 3-epimerase: MGG_00534.
5. From the product of step 3: D-Ribulose 5-phosphate <=> D-Ribose 5-phosphate. D-Ribose 5-phosphate <=> D-Ribulose 5-phosphate (R01056, EC 5.3.1.6). Catalysed by ribose 5-phosphate isomerase A: MGG_04113; ribose 5-phosphate isomerase B: MGG_07884.
6. D-Ribose 5-phosphate + D-Xylulose 5-phosphate <=> Sedoheptulose 7-phosphate + D-Glyceraldehyde 3-phosphate. Sedoheptulose 7-phosphate + D-Glyceraldehyde 3-phosphate <=> D-Ribose 5-phosphate + D-Xylulose 5-phosphate (R01641, EC 2.2.1.1). Catalysed by transketolase: MGG_02471.
7. Sedoheptulose 7-phosphate + D-Glyceraldehyde 3-phosphate <=> D-Erythrose 4-phosphate + D-Fructose 6-phosphate (R08575, EC 2.2.1.2). Catalysed by transaldolase: MGG_02624, MGG_10076.
8. D-Erythrose 4-phosphate + D-Xylulose 5-phosphate <=> D-Fructose 6-phosphate + D-Glyceraldehyde 3-phosphate. D-Fructose 6-phosphate + D-Glyceraldehyde 3-phosphate <=> D-Erythrose 4-phosphate + D-Xylulose 5-phosphate (R01067, EC 2.2.1.1). Catalysed by transketolase: MGG_02471.
9. D-Fructose 6-phosphate <=> alpha-D-Glucose 6-phosphate. alpha-D-Glucose 6-phosphate <=> D-Fructose 6-phosphate (R13199, EC 5.3.1.9). Catalysed by glucose-6-phosphate isomerase: MGG_12822.
10. alpha-D-Glucose 6-phosphate <=> beta-D-Glucose 6-phosphate (R02739, EC 5.1.3.15, 5.3.1.9). Catalysed by glucose-6-phosphate 1-epimerase: MGG_08597; glucose-6-phosphate isomerase: MGG_12822.

Reaction sequence 2
1. Formaldehyde <=> Glycerone. D-Xylulose 5-phosphate + Formaldehyde <=> D-Glyceraldehyde 3-phosphate + Glycerone (R01440, EC 2.2.1.3). Catalysed by dihydroxyacetone synthase: MGG_09856.
2. Glycerone <=> Glycerone phosphate. ATP + Glycerone <=> ADP + Glycerone phosphate (R01011, EC 2.7.1.29). Catalysed by triose/dihydroxyacetone kinase / FAD-AMP lyase (cyclizing): MGG_03095, MGG_04014.
3. Glycerone phosphate <=> D-Fructose 1,6-bisphosphate. D-Fructose 1,6-bisphosphate <=> Glycerone phosphate + D-Glyceraldehyde 3-phosphate (R01068, EC 4.1.2.13). Catalysed by fructose-bisphosphate aldolase, class II: MGG_00223, MGG_03096, MGG_13895.
4. D-Fructose 1,6-bisphosphate <=> D-Fructose 6-phosphate. D-Fructose 1,6-bisphosphate + H2O <=> D-Fructose 6-phosphate + Orthophosphate (R00762, EC 3.1.3.11). Catalysed by fructose-1,6-bisphosphatase I: MGG_08895.

Reaction sequence 3
1. Sulfate <=> Adenylyl sulfate. ATP + Sulfate <=> Diphosphate + Adenylyl sulfate (R00529, EC 2.7.7.4). Catalysed by sulfate adenylyltransferase: MGG_15027.
2. Adenylyl sulfate <=> 3'-Phosphoadenylyl sulfate. ATP + Adenylyl sulfate <=> ADP + 3'-Phosphoadenylyl sulfate (R00509, EC 2.7.1.25). Catalysed by adenylylsulfate kinase: MGG_06348.
3. 3'-Phosphoadenylyl sulfate <=> Sulfite. Thioredoxin + 3'-Phosphoadenylyl sulfate <=> Thioredoxin disulfide + Sulfite + Adenosine 3',5'-bisphosphate (R02021, EC 1.8.4.8). Catalysed by phosphoadenosine phosphosulfate reductase: MGG_03662.
4. Sulfite <=> Hydrogen sulfide. Hydrogen sulfide + 3 NADP+ + 3 H2O <=> Sulfite + 3 NADPH + 3 H+ (R00858, EC 1.8.1.2). Catalysed by sulfite reductase (NADPH) flavoprotein alpha-component: MGG_00929; sulfite reductase (NADPH) hemoprotein beta-component: MGG_04144.

Reaction sequence 4
1. Nitrate <=> Nitrite. Nitrite + NAD+ + H2O <=> Nitrate + NADH + H+ (R00794, EC 1.7.1.1, 1.7.1.2). Catalysed by nitrate reductase (NAD(P)H): MGG_06062. Alternatively: Nitrite + NADP+ + H2O <=> Nitrate + NADPH + H+ (R00796, EC 1.7.1.2, 1.7.1.3). Catalysed by nitrate reductase (NAD(P)H): MGG_06062.
2. Nitrite <=> Ammonia. Ammonia + 3 NAD+ + 2 H2O <=> Nitrite + 3 NADH + 3 H+ (R00787, EC 1.7.1.4). Catalysed by nitrite reductase (NAD(P)H): MGG_00634. Alternatively: Ammonia + 3 NADP+ + 2 H2O <=> Nitrite + 3 NADPH + 3 H+ (R00789, EC 1.7.1.4). Catalysed by nitrite reductase (NAD(P)H): MGG_00634.

Reaction sequence 5 (genes listed for only part of it)
1. CO2 + D-Ribulose 1,5-bisphosphate <=> 3-Phospho-D-glycerate. Reaction R00024. No gene is listed for this step.
2. 3-Phospho-D-glycerate <=> 3-Phospho-D-glyceroyl phosphate. ATP + 3-Phospho-D-glycerate <=> ADP + 3-Phospho-D-glyceroyl phosphate (R01512, EC 2.7.2.3). Catalysed by phosphoglycerate kinase: MGG_05063.
3. 3-Phospho-D-glyceroyl phosphate <=> D-Glyceraldehyde 3-phosphate. D-Glyceraldehyde 3-phosphate + Orthophosphate + NAD+ <=> 3-Phospho-D-glyceroyl phosphate + NADH + H+ (R01061, EC 1.2.1.12). Catalysed by glyceraldehyde 3-phosphate dehydrogenase (phosphorylating): MGG_01084.
4. D-Glyceraldehyde 3-phosphate <=> Glycerone phosphate (R01015, EC 5.3.1.1). Catalysed by triosephosphate isomerase (TIM): MGG_03094, MGG_08905.
5. D-Glyceraldehyde 3-phosphate + Glycerone phosphate <=> D-Fructose 1,6-bisphosphate. Reaction R01068 (MGG_00223, MGG_03096, MGG_13895), as in step 3 of reaction sequence 2.
6. D-Fructose 1,6-bisphosphate <=> D-Fructose 6-phosphate. Reaction R00762 (MGG_08895), as in step 4 of reaction sequence 2.
7. D-Fructose 6-phosphate + D-Glyceraldehyde 3-phosphate <=> D-Erythrose 4-phosphate + D-Xylulose 5-phosphate. Reaction R01067 (MGG_02471), as in step 8 of reaction sequence 1.
8. D-Erythrose 4-phosphate + Glycerone phosphate <=> Sedoheptulose 1,7-bisphosphate. Sedoheptulose 1,7-bisphosphate <=> Glycerone phosphate + D-Erythrose 4-phosphate (R01829, EC 4.1.2.13). Catalysed by fructose-bisphosphate aldolase, class II: MGG_00223, MGG_03096, MGG_13895.
9. From the product of step 7: D-Erythrose 4-phosphate + D-Fructose 6-phosphate <=> Sedoheptulose 7-phosphate + D-Glyceraldehyde 3-phosphate. Reaction R08575 (MGG_02624, MGG_10076), as in step 7 of reaction sequence 1.
10. From the product of step 8: Sedoheptulose 1,7-bisphosphate <=> Sedoheptulose 7-phosphate. Sedoheptulose 1,7-bisphosphate + H2O <=> Sedoheptulose 7-phosphate + Orthophosphate (R01845, EC 3.1.3.37). Catalysed by sedoheptulose-bisphosphatase: MGG_07702.
11. Sedoheptulose 7-phosphate + D-Glyceraldehyde 3-phosphate <=> D-Ribose 5-phosphate + D-Xylulose 5-phosphate. Reaction R01641 (MGG_02471), as in step 6 of reaction sequence 1.
12. D-Ribose 5-phosphate <=> D-Ribulose 5-phosphate. Reaction R01056 (MGG_04113, MGG_07884), as in step 5 of reaction sequence 1.
13. From the product of step 11: D-Xylulose 5-phosphate <=> D-Ribulose 5-phosphate. Reaction R01529 (MGG_00534), as in step 4 of reaction sequence 1.
14. D-Ribulose 5-phosphate <=> D-Ribulose 1,5-bisphosphate. Reaction R01523. No gene is listed for this step.

Reaction sequence 6 (genes listed for only part of it)
1. D-Galacturonate <=> L-Galactonate. L-Galactonate + NADP+ <=> D-Galacturonate + NADPH + H+ (R07676, EC 1.1.1.365, 1.1.1.-). Catalysed by D-galacturonate reductase: MGG_07463; D-galacturonate reductase: MGG_02921. Alternatively: L-Galactonate + NAD+ <=> D-Galacturonate + NADH + H+ (R10565, EC 1.1.1.-). Catalysed by D-galacturonate reductase: MGG_07463.
2. L-Galactonate <=> 2-Dehydro-3-deoxy-L-galactonate. L-Galactonate <=> 2-Dehydro-3-deoxy-L-galactonate + H2O (R10532, EC 4.2.1.146). Catalysed by L-galactonate dehydratase: MGG_01300.
3. 2-Dehydro-3-deoxy-L-galactonate <=> L-Glyceraldehyde. 2-Dehydro-3-deoxy-L-galactonate <=> Pyruvate + L-Glyceraldehyde (R10550, EC 4.1.2.54). Catalysed by L-threo-3-deoxy-hexylosonate aldolase: MGG_07462.
4. L-Glyceraldehyde <=> Glycerol. Reaction R10563. No gene is listed for this step.

Reaction sequence 7 (genes listed for only part of it)
1. Phosphoenolpyruvate <=> Oxaloacetate. Reaction R00345. No gene is listed for this step.
2. Oxaloacetate <=> L-Aspartate. L-Aspartate + 2-Oxoglutarate <=> Oxaloacetate + L-Glutamate (R00355, EC 2.6.1.1). Catalysed by aspartate aminotransferase, cytoplasmic: MGG_04156, MGG_05067; aspartate aminotransferase, mitochondrial: MGG_06530.
3. L-Aspartate <=> Oxaloacetate. Reaction R00355 (MGG_04156, MGG_05067, MGG_06530), as in step 2 of reaction sequence 7.
4. Oxaloacetate <=> Phosphoenolpyruvate. ATP + Oxaloacetate <=> ADP + Phosphoenolpyruvate + CO2 (R00341, EC 4.1.1.49). Catalysed by phosphoenolpyruvate carboxykinase (ATP): MGG_00450.

Further reactions
Acetyl-CoA <=> Malonyl-CoA. ATP + Acetyl-CoA + HCO3- <=> ADP + Orthophosphate + Malonyl-CoA (R00742, EC 6.4.1.2). Catalysed by acetyl-CoA carboxylase / biotin carboxylase 1: MGG_07613.
3-Hydroxypropionyl-CoA <=> Propenoyl-CoA. 3-Hydroxypropionyl-CoA <=> Propenoyl-CoA + H2O (R03045, EC 4.2.1.17). Catalysed by enoyl-CoA hydratase: MGG_11223, MGG_12868.
Succinate <=> Fumarate. Quinone + Succinate <=> Hydroquinone + Fumarate (R02164, EC 1.3.5.1). Catalysed by succinate dehydrogenase (ubiquinone) flavoprotein subunit: MGG_00168; succinate dehydrogenase (ubiquinone) iron-sulfur subunit: MGG_00167; succinate dehydrogenase (ubiquinone) cytochrome b560 subunit: MGG_04876; succinate dehydrogenase (ubiquinone) membrane anchor subunit: MGG_00666.
Fumarate <=> (S)-Malate. (S)-Malate <=> Fumarate + H2O (R01082, EC 4.2.1.2). Catalysed by fumarate hydratase, class II: MGG_17962.
Crotonoyl-CoA <=> (S)-3-Hydroxybutanoyl-CoA. (S)-3-Hydroxybutanoyl-CoA <=> Crotonoyl-CoA + H2O (R03026, EC 4.2.1.17). Catalysed by enoyl-CoA hydratase: MGG_11223, MGG_12868.
Acetoacetyl-CoA <=> Acetyl-CoA. 2 Acetyl-CoA <=> CoA + Acetoacetyl-CoA (R00238, EC 2.3.1.9). Catalysed by acetyl-CoA C-acetyltransferase: MGG_01755, MGG_13499.
Pyruvate <=> Oxaloacetate. ATP + Pyruvate + HCO3- <=> ADP + Orthophosphate + Oxaloacetate (R00344, EC 6.4.1.1). Catalysed by pyruvate carboxylase: MGG_07756.
Oxaloacetate <=> (S)-Malate. (S)-Malate + NAD+ <=> Oxaloacetate + NADH + H+ (R00342, EC 1.1.1.37). Catalysed by malate dehydrogenase: MGG_08835, MGG_09367.
2-Oxoglutarate <=> Isocitrate. Isocitrate + NADP+ <=> 2-Oxoglutarate + CO2 + NADPH + H+ (R00267, EC 1.1.1.42). Catalysed by isocitrate dehydrogenase: MGG_07268.
Isocitrate <=> cis-Aconitate. Isocitrate <=> cis-Aconitate + H2O (R01900, EC 4.2.1.3). Catalysed by aconitate hydratase: MGG_03521.
cis-Aconitate <=> Citrate. Citrate <=> cis-Aconitate + H2O (R01325, EC 4.2.1.3). Catalysed by aconitate hydratase: MGG_03521.
Citrate <=> Acetyl-CoA. ATP + Citrate + CoA <=> ADP + Orthophosphate + Acetyl-CoA + Oxaloacetate (R00352, EC 2.3.3.8). Catalysed by ATP citrate (pro-S)-lyase: MGG_06719, MGG_06720.
2-Oxoglutarate + Acetyl-CoA <=> (R)-2-Hydroxybutane-1,2,4-tricarboxylate. Acetyl-CoA + H2O + 2-Oxoglutarate <=> (R)-2-Hydroxybutane-1,2,4-tricarboxylate + CoA (R00271, EC 2.3.3.14). Catalysed by homocitrate synthase: MGG_01092.
(R)-2-Hydroxybutane-1,2,4-tricarboxylate <=> (Z)-But-1-ene-1,2,4-tricarboxylate. (R)-2-Hydroxybutane-1,2,4-tricarboxylate <=> (Z)-But-1-ene-1,2,4-tricarboxylate + H2O (R03444, EC 4.2.1.-). Catalysed by homoaconitase: MGG_08584.
(Z)-But-1-ene-1,2,4-tricarboxylate <=> Homoisocitrate. Homoisocitrate <=> (Z)-But-1-ene-1,2,4-tricarboxylate + H2O (R04371, EC 4.2.1.36). Catalysed by homoaconitate hydratase: MGG_04842.
Homoisocitrate <=> 2-Oxoadipate. Homoisocitrate + NAD+ <=> 2-Oxoadipate + CO2 + NADH + H+ (R01934, EC 1.1.1.87). Catalysed by homoisocitrate dehydrogenase: MGG_01566.
Oxaloacetate + Acetyl-CoA <=> Citrate. Citrate + CoA <=> Acetyl-CoA + H2O + Oxaloacetate (R00351, EC 2.3.3.1, 2.3.3.5). Catalysed by citrate synthase: MGG_02617, MGG_07202.
Isocitrate <=> Oxalosuccinate. Isocitrate + NADP+ <=> Oxalosuccinate + NADPH + H+ (R01899, EC 1.1.1.42). Catalysed by isocitrate dehydrogenase: MGG_07268.
Oxalosuccinate <=> 2-Oxoglutarate. Oxalosuccinate <=> 2-Oxoglutarate + CO2 (R00268, EC 1.1.1.42). Catalysed by isocitrate dehydrogenase: MGG_07268.
2-Oxoglutarate <=> L-Glutamate. L-Glutamate + NADP+ + H2O <=> 2-Oxoglutarate + Ammonia + NADPH + H+ (R00248, EC 1.4.1.4). Catalysed by glutamate dehydrogenase (NADP+): MGG_08074.
5-Oxopentanoate <=> Glutarate. 5-Oxopentanoate + NAD+ + H2O <=> Glutarate + NADH + H+ (R02401, EC 1.2.1.20). Catalysed by succinate-semialdehyde dehydrogenase / glutarate-semialdehyde dehydrogenase: MGG_01230.
Glutaryl-CoA <=> Crotonoyl-CoA. Glutaryl-CoA + Electron-transferring flavoprotein <=> Crotonoyl-CoA + Reduced electron-transferring flavoprotein + CO2 (R02488, EC 1.3.8.6). Catalysed by glutaryl-CoA dehydrogenase: MGG_06561.
Glycine <=> L-Serine. 5,10-Methylenetetrahydrofolate + Glycine + H2O <=> Tetrahydrofolate + L-Serine (R00945, EC 2.1.2.1). Catalysed by glycine hydroxymethyltransferase: MGG_00923, MGG_13781.
L-Serine <=> Hydroxypyruvate. L-Serine + Glyoxylate <=> Hydroxypyruvate + Glycine (R00588, EC 2.6.1.45). Catalysed by alanine-glyoxylate transaminase / serine-glyoxylate transaminase / serine-pyruvate transaminase: MGG_02525.
Hydroxypyruvate <=> D-Glycerate. D-Glycerate + NAD+ <=> Hydroxypyruvate + NADH + H+ (R01388, EC 1.1.1.26). Catalysed by glyoxylate reductase: MGG_12929.
D-Glycerate <=> 2-Phospho-D-glycerate. D-Glycerate + ATP <=> 2-Phospho-D-glycerate + ADP (R08572, EC 2.7.1.165). Catalysed by glycerate 2-kinase: MGG_13763.
2-Phospho-D-glycerate <=> Phosphoenolpyruvate. 2-Phospho-D-glycerate <=> Phosphoenolpyruvate + H2O (R00658, EC 4.2.1.11). Catalysed by enolase 1/2/3: MGG_10607.
5-Carboxy-2-pentenoyl-CoA <=> (3S)-3-Hydroxyadipyl-CoA. 5-Carboxy-2-pentenoyl-CoA + H2O <=> (3S)-3-Hydroxyadipyl-CoA (R06942, EC 4.2.1.17). Catalysed by enoyl-CoA hydratase: MGG_11223, MGG_12868.
(3S)-3-Hydroxyadipyl-CoA <=> 3-Oxoadipyl-CoA. (3S)-3-Hydroxyadipyl-CoA + NAD+ <=> 3-Oxoadipyl-CoA + NADH + H+ (R06941, EC 1.1.1.157). Catalysed by 3-hydroxybutyryl-CoA dehydrogenase: MGG_16630.
Pyruvate <=> L-Alanine. L-Alanine + 2-Oxoglutarate <=> Pyruvate + L-Glutamate (R00258, EC 2.6.1.2). Catalysed by alanine transaminase: MGG_06503.
Acetate <=> Acetyl phosphate. ATP + Acetate <=> ADP + Acetyl phosphate (R00315, EC 2.7.2.1). Catalysed by acetate kinase: MGG_13157.
Acetate <=> Acetyl-CoA. ATP + Acetate + CoA <=> AMP + Diphosphate + Acetyl-CoA (R00235, EC 6.2.1.1). Catalysed by acetyl-CoA synthetase: MGG_03201, MGG_04590.
Formate + Tetrahydrofolate <=> 10-Formyltetrahydrofolate. Tetrahydrofolate + Formate + ATP <=> ADP + Orthophosphate + 10-Formyltetrahydrofolate (R00943, EC 6.3.4.3). Catalysed by methylenetetrahydrofolate dehydrogenase (NADP+) / methenyltetrahydrofolate cyclohydrolase / formyltetrahydrofolate synthetase: MGG_01014.
10-Formyltetrahydrofolate <=> 5,10-Methenyltetrahydrofolate. 5,10-Methenyltetrahydrofolate + H2O <=> 10-Formyltetrahydrofolate + H+ (R01655, EC 3.5.4.9). Catalysed by methylenetetrahydrofolate dehydrogenase (NADP+) / methenyltetrahydrofolate cyclohydrolase / formyltetrahydrofolate synthetase: MGG_01014.
5,10-Methenyltetrahydrofolate <=> 5,10-Methylenetetrahydrofolate. 5,10-Methylenetetrahydrofolate + NADP+ <=> 5,10-Methenyltetrahydrofolate + NADPH (R01220, EC 1.5.1.5). Catalysed by methylenetetrahydrofolate dehydrogenase (NADP+) / methenyltetrahydrofolate cyclohydrolase / formyltetrahydrofolate synthetase: MGG_01014.
(2R)-3-Sulfolactate <=> 3-Sulfopyruvate. (2R)-3-Sulfolactate + NAD+ <=> 3-Sulfopyruvate + NADH + H+ (R07136, EC 1.1.1.37). Catalysed by malate dehydrogenase: MGG_08835, MGG_09367.
D-Galactonate <=> 2-Dehydro-3-deoxy-D-galactonate. D-Galactonate <=> 2-Dehydro-3-deoxy-D-galactonate + H2O (R03033, EC 4.2.1.6). Catalysed by galactonate dehydratase: MGG_07935.
L-Aspartate <=> 4-Phospho-L-aspartate. ATP + L-Aspartate <=> ADP + 4-Phospho-L-aspartate (R00480, EC 2.7.2.4). Catalysed by aspartate kinase: MGG_11805.
4-Phospho-L-aspartate <=> L-Aspartate 4-semialdehyde. L-Aspartate 4-semialdehyde + Orthophosphate + NADP+ <=> 4-Phospho-L-aspartate + NADPH + H+ (R02291, EC 1.2.1.11). Catalysed by aspartate-semialdehyde dehydrogenase: MGG_03051.
3-Oxopropanoate <=> Acetyl-CoA. 3-Oxopropanoate + CoA + NAD+ <=> Acetyl-CoA + CO2 + NADH + H+ (R00705, EC 1.2.1.18, 1.2.1.27). Catalysed by malonate-semialdehyde dehydrogenase (acetylating) / methylmalonate-semialdehyde dehydrogenase: MGG_01606.
3-Oxopropanoate <=> Acetyl-CoA. 3-Oxopropanoate + CoA + NADP+ <=> Acetyl-CoA + CO2 + NADPH + H+ (R00706, EC 1.2.1.18). Catalysed by malonate-semialdehyde dehydrogenase (acetylating) / methylmalonate-semialdehyde dehydrogenase: MGG_01606.
D-Fructose 6-phosphate <=> D-Fructose 1,6-bisphosphate. ATP + D-Fructose 6-phosphate <=> ADP + D-Fructose 1,6-bisphosphate (R00756, EC 2.7.1.11). Catalysed by 6-phosphofructokinase 1: MGG_02653.
(S)-Malate <=> Pyruvate + CO2. (S)-Malate + NADP+ <=> Pyruvate + CO2 + NADPH + H+ (R00216, EC 1.1.1.40). Catalysed by malate dehydrogenase (oxaloacetate-decarboxylating)(NADP+): MGG_08173.
2-Methylcitrate <=> (Z)-But-2-ene-1,2,3-tricarboxylate. 2-Methylcitrate <=> (Z)-But-2-ene-1,2,3-tricarboxylate + H2O (R04424, EC 4.2.1.79). Catalysed by 2-methylcitrate dehydratase: MGG_02836.
Acetaldehyde <=> Acetate. Acetaldehyde + NAD+ + H2O <=> Acetate + NADH + H+ (R00710, EC 1.2.1.3). Catalysed by aldehyde dehydrogenase (NAD+): MGG_00719, MGG_03900, MGG_05008, MGG_06551, MGG_07890.
Ethylene oxide <=> Ethylene glycol. Ethylene oxide + H2O <=> Ethylene glycol (R05842, EC 3.3.2.10). Catalysed by soluble epoxide hydrolase / lipid-phosphate phosphatase: MGG_05175, MGG_05826, MGG_07954, MGG_09603, MGG_13875.
Glycolate <=> Glyoxylate. Glycolate + NAD+ <=> Glyoxylate + NADH + H+ (R00717, EC 1.1.1.26). Catalysed by glyoxylate reductase: MGG_12929.
3-Hydroxypropanoate <=> 3-Oxopropanoate. 3-Hydroxypropanoate + NAD+ <=> 3-Oxopropanoate + NADH + H+ (R01608, EC 1.1.1.59). Catalysed by 3-hydroxyisobutyrate/3-hydroxypropionate dehydrogenase: MGG_01687.
Succinate <=> Succinyl-CoA. ITP + Succinate + CoA <=> IDP + Orthophosphate + Succinyl-CoA (R00727, EC 6.2.1.4). Catalysed by succinyl-CoA synthetase alpha subunit: MGG_05480, MGG_15167; succinyl-CoA synthetase beta subunit: MGG_16230.
Fumarate + Acetoacetate <=> 4-Fumarylacetoacetate. Acetoacetate + Fumarate <=> 4-Fumarylacetoacetate + H2O (R01364, EC 3.7.1.2). Catalysed by fumarylacetoacetase: MGG_00317, MGG_14140.
(S)-Malate <=> Glyoxylate. (S)-Malate + CoA <=> Acetyl-CoA + H2O + Glyoxylate (R00472, EC 2.3.3.9). Catalysed by malate synthase: MGG_02813.
Pyruvate <=> Phosphoenolpyruvate. ATP + Pyruvate <=> ADP + Phosphoenolpyruvate (R00200, EC 2.7.1.40). Catalysed by pyruvate kinase: MGG_08063.
Pyruvate <=> Acetyl-CoA. Pyruvate + CoA + NAD+ <=> Acetyl-CoA + CO2 + NADH + H+ (R00209, EC 1.2.1.104). Catalysed by pyruvate dehydrogenase E1 component subunit alpha: MGG_06371; pyruvate dehydrogenase E1 component subunit beta: MGG_10569; dihydrolipoyl dehydrogenase: MGG_17072; pyruvate dehydrogenase E2 component (dihydrolipoyllysine-residue acetyltransferase): MGG_09878.
Pyruvate + Succinate semialdehyde <=> 2,4-Dihydroxyhept-2-enedioate. Succinate semialdehyde + Pyruvate <=> 2,4-Dihydroxyhept-2-enedioate (R01647, EC 4.1.2.52). Catalysed by 4-hydroxy-2-oxoheptanedioate aldolase: MGG_01270.
Succinate semialdehyde <=> Succinate. Succinate semialdehyde + NAD+ + H2O <=> Succinate + NADH + H+ (R00713, EC 1.2.1.16). Catalysed by succinate-semialdehyde dehydrogenase / glutarate-semialdehyde dehydrogenase: MGG_01230.
Succinate semialdehyde <=> Succinate. Succinate semialdehyde + NADP+ + H2O <=> Succinate + NADPH + H+ (R00714, EC 1.2.1.16, 1.2.1.79). Catalysed by succinate-semialdehyde dehydrogenase / glutarate-semialdehyde dehydrogenase: MGG_01230.
(S)-3-Hydroxybutanoyl-CoA <=> Acetoacetyl-CoA. (S)-3-Hydroxybutanoyl-CoA + NADP+ <=> Acetoacetyl-CoA + NADPH + H+ (R01976, EC 1.1.1.157). Catalysed by 3-hydroxybutyryl-CoA dehydrogenase: MGG_16630.
L-Glutamate <=> L-Glutamine. 2 L-Glutamate + NAD+ <=> L-Glutamine + 2-Oxoglutarate + NADH + H+ (R00093, EC 1.4.1.14). Catalysed by glutamate synthase (NADH): MGG_07187.

This pathway is Microbial metabolism in diverse environments - Pyricularia oryzae.
KEGG pathway mgr01120
Class: Pathway map
